One subsystem of AGORA2 Clostridium clostridioforme 90A3, a genome-scale metabolic model of Clostridium clostridioforme 90A3, version 2.01: 6 reactions and 13 genes.

reaction | equation | compartment | EC | gene rule | PMID
Alanyl Aminopeptidase (Cys-Gly) | L-cysteinylglycine + H2O → L-cysteine + Glycine | cytosol | 3.4.11.1, 3.4.11.2, 3.4.11.23, 3.4.13.-, 3.4.13.18 | (HMPREF1088_RS19630 or WP_002587387.1) or HMPREF1088_RS04010 or HMPREF1088_RS24715 | -
trypanothione:hydroperoxide oxidoreductase | N1,N8-Bis(glutathionyl)spermidine + Hydroperoxide ⇌ H2O + ROH + Trypanothione disulfide | cytosol | - | WP_002588098.1 or WP_002585175.1 or WP_002586316.1 | -
(5-L-Glutamyl)-L-Amino-Acid 5-Glutamyltransferase (Cyclizing) | gamma-L-Glutamyl-L-cysteine → 5-oxoprolinate + L-cysteine | cytosol | 2.3.2.4 | WP_002587141.1 or WP_002573751.1 | -
5-Oxoproline Amidohydrolase (ATP-Hydrolysing) (Ir) | 5-oxoprolinate + ATP + 2 H2O → ADP + L-glutamate + H+ + phosphate | cytosol | 3.5.2.9 | WP_002586129.1 | -
Gamma-glutamyltransferase | L-cysteinylglycine + L-glutamate → Reduced glutathione + H2O | cytosol | 2.3.2.2 | - | -
glutathione:NADP+ oxidoreductase (CoA-acylating) | CoA + Reduced glutathione + NADP+ ⇌ CoA-glutathione + NADPH | cytosol | - | HMPREF1088_RS06950 or HMPREF1088_RS24955 or HMPREF1088_RS08470 | -

Subsystem: Glutathione metabolism